Artificial reactions in Homo sapiens
Subsystem of batch_ecHMR2 (SysBioChalmers/EnzymeConstrained_humanModels), a genome-scale metabolic model of Homo sapiens. It holds 11 reactions.

- NADP+ [cytosol] + NADPH [nucleus] → NADP+ [nucleus] + NADPH [cytosol]. HMR_9725, no gene assigned.
- 11-cis-retinol [cytosol] + 18-hydroxy-all-trans-retinoate [cytosol] + 18-hydroxy-all-trans-retinoate [endoplasmic reticulum] + 4-hydroxyvitamin A1 [cytosol] + 4-hydroxyvitamin A1 [endoplasmic reticulum] + 4-OH-13-cis-retinal [cytosol] + 4-OH-13-cis-retinal [endoplasmic reticulum] + 4-OH-retinal [cytosol] + 4-OH-retinal [endoplasmic reticulum] + 4-oxo-13-cis-retinoate [endoplasmic reticulum] + 4-oxo-9-cis-retinal [cytosol] + 4-oxo-9-cis-retinal [endoplasmic reticulum] + 4-oxo-9-cis-retinoyl-beta-glucuronide [cytosol] + 4-oxo-9-cis-retinoyl-beta-glucuronide [endoplasmic reticulum] + 4-oxo-all-trans-retinoate [cytosol] + 4-oxo-all-trans-retinoate [endoplasmic reticulum] + 4-oxoretinol [cytosol] + 5,8-epoxy-13-cis-retinoate [cytosol] + 9-cis-retinol [cytosol] + N-retinylidene-N-retinylethanolamine [cytosol] → vitamin A derivatives [cytosol]. vitaminA, no gene assigned.
- [protein]-N6-(lipoyl)lysine [cytosol] + biotin [cytosol] + CoA [cytosol] + cobamide-coenzyme [mitochondria] + cytochrome-C [mitochondria] + FADH2 [cytosol] + L-carnitine [cytosol] + NADH [cytosol] + NADPH [cytosol] + riboflavin [cytosol] + tetrahydrobiopterin [cytosol] + THF [cytosol] + ubiquinol [mitochondria] + 0.1 vitamin A derivatives [cytosol] + 0.1 vitamin D derivatives [cytosol] + 0.1 vitamin E derivatives [cytosol] → cofactors and vitamins [cytosol]. cofactors_vitamins, no gene assigned.
- alanine [cytosol] + arginine [cytosol] + asparagine [cytosol] + aspartate [cytosol] + cholesterol [cytosol] + cholesterol-ester pool [endoplasmic reticulum] + CL pool [cytosol] + cysteine [cytosol] + DNA [nucleus] + DNA-5-methylcytosine [nucleus] + glutamate [cytosol] + glutamine [cytosol] + glycine [cytosol] + histidine [cytosol] + isoleucine [cytosol] + leucine [cytosol] + lipid droplet [cytosol] + lysine [cytosol] + methionine [cytosol] + phenylalanine [cytosol] + phosphatidate-LD-TAG pool [cytosol] + PI pool [cytosol] + proline [cytosol] + RNA [cytosol] + serine [cytosol] + SM pool [cytosol] + threonine [cytosol] + tryptophan [cytosol] + tyrosine [cytosol] + valine [cytosol] + glycogen [cytosol] + cofactors and vitamins [cytosol] → biomass [boundary]. biomass_components, no gene assigned.
- 24-oxo-1alpha,23,25-trihydroxyvitamin D3 [cytosol] + 24-oxo-1alpha,23,25-trihydroxyvitamin D3 [mitochondria] + 25-hydroxyvitamin D3-26,23-lactone [cytosol] + 25-hydroxyvitamin D3-26,23-lactone [mitochondria] → vitamin D derivatives [cytosol]. vitaminD, no gene assigned.
- 3-carboxy-alpha-chromanol + gamma-CEHC-glucuronide → vitamin E derivatives in the cytosol. vitaminE, no gene assigned.
- (1aalpha,2beta,3alpha,11calpha)-1a,2,3,11c-tetrahydro-6,11-dimethylbenzo[6,7]phenanthro[3,4-b]oxirene-2,3-diol [cytosol] + (1R)-hydroxy-(2R)-glutathionyl-1,2-dihydronaphthalene [cytosol] + (1S)-hydroxy-(2S)-glutathionyl-1,2-dihydronaphthalene [cytosol] + 1,2-dihydroxy-3,4-epoxy-1,2,3,4-tetrahydronaphthalene [cytosol] + 1,2-naphthoquinone [cytosol] + 1,4-naphthoquinone [cytosol] + 1-naphthylamine [cytosol] + 1-nitro-5,6-dihydroxy-dihydronaphthalene [cytosol] + 1-nitro-5-glutathionyl-6-hydroxy-5,6-dihydronaphthalene [cytosol] + 1-nitro-5-hydroxy-6-glutathionyl-5,6-dihydronaphthalene [cytosol] + 1-nitro-7-glutathionyl-8-hydroxy-7,8-dihydronaphthalene [cytosol] + 1-nitro-7-hydroxy-8-glutathionyl-7,8-dihydronaphthalene [cytosol] + 2,2-dichloro-1,1-ethanediol [cytosol] + 2,3-dihydro-2-S-glutathionyl-3-hydroxy bromobenzene [cytosol] + 2-bromophenol [cytosol] + 3,4-dihydro-3-hydroxy-4-S-glutathionyl bromobenzene [cytosol] + 3-succinoylpyridine [cytosol] + 4-(methylnitrosamino)-1-(1-oxido-3-pyridinyl)-1-butanone [cytosol] + 4-(methylnitrosamino)-1-(3-pyridyl)-1-butanol glucuronide [cytosol] + 4-(methylnitrosamino)-1-(3-pyridyl-N-oxide)-1-butanol [cytosol] + 4,5-dihydro-4-hydroxy-5-S-glutathionyl-benzo[a]pyrene [cytosol] + 4-bromo-3,5-cyclohexadiene-1,2-dione [cytosol] + 6-[2,3-dihydroxy-1-(hydroxymethyl)propyl]-1,2-dihydro-7-hydroxy-9-methoxy-cyclopenta[c][1]benzopyran-3,4-dione [cytosol] + 7,8-dihydro-7-hydroxy-8-S-glutathionyl-benzo[a]pyrene [cytosol] + 7-hydroxymethyl-12-methylbenz[a]anthracene sulfate [cytosol] + 9-hydroxybenzo[a]pyrene-4,5-oxide [cytosol] + aflatoxin B1-endo-8,9-epoxide [cytosol] + aflatoxin B1-exo-8,9-epoxide-GSH [cytosol] + aflatoxin M1-8,9-epoxide [cytosol] + aflatoxin Q1 [cytosol] + benzo[a]pyrene-7,8-dihydrodiol-9,10-oxide [cytosol] + dichloroacetate [cytosol] + gamma-hydroxy-3-pyridinebutanoate [cytosol] + 2 hydrobromic acid [cytosol] + hydrochloride [cytosol] + nitrogen [cytosol] + NNAL-N-glucuronide [cytosol] + N-nitrosomethanamine [cytosol] + S-(1,2-dichlorovinyl)glutathione [cytosol] + S-(2,2-dichloro-1-hydroxy)ethyl glutathione [cytosol] + S-(2-hydroxyethyl)glutathione [cytosol] + trans-5,6-dihydro-5,6-dihydroxy-7,12-dimethylbenz[a]anthracene [cytosol] + trichloroethanol glucuronide [cytosol] → xenobiotics [boundary]. xenobiotics, no gene assigned.
- (11R)-HPETE [cytosol] + (13E)-11alpha-hydroxy-9,15-dioxoprost-13-enoate [cytosol] + (13E)-tetranor-16-carboxy-LTE4 [peroxisome] + (18R)-hydroxy-(5Z,8Z,11Z,14Z,16E)-eicosapentaenoic acid [cytosol] + 10,11-dihydro-12R-hydroxy-LTC4 [cytosol] + 10,11-dihydro-12R-hydroxy-LTC4 [mitochondria] + 10,11-dihydro-12R-hydroxy-LTC4 [peroxisome] + 10-HETE [cytosol] + 10-HETE [endoplasmic reticulum] + 10-hydroxy-octadec-(12Z)-enoate-9-beta-D-glucuronide [cytosol] + 10-hydroxy-octadec-(12Z)-enoate-9-beta-D-glucuronide [endoplasmic reticulum] + 11,12,15-THETA [cytosol] + 11,12-DHET [cytosol] + 11,12-dihydroxy-(5E,7E,9E,14Z)-eicosatetraenoate [cytosol] + 11,14,15-THETA [cytosol] + 11,15-cyclo-8,12,14-trihydroxy-(5Z,9E)-eicosadienoic acid [cytosol] + 11beta-hydroxyandrost-4-ene-3,17-dione [cytosol] + 11beta-hydroxyandrost-4-ene-3,17-dione [mitochondria] + 11beta-hydroxyandrost-4-ene-3,17-dione [endoplasmic reticulum] + 11-dehydro-thromboxane B2 [cytosol] + 11-HETE [cytosol] + 11-HpODE [cytosol] + 11-trans-LTE4 [cytosol] + 12(R)-HPETE [cytosol] + 12(S)-HHT [cytosol] + 12,20-diHETE [cytosol] + 12,20-diHETE [endoplasmic reticulum] + 12,20-dioxo-LTB4 [cytosol] + 12-epi-LTB4 [cytosol] + 12-hetre [cytosol] + 12-hydroperoxyeicosatetraenoate-glyceryl-ester [cytosol] + 12-hydroxy-13-O-D-glucuronoside-octadec-(9Z)-enoate [cytosol] + 12-hydroxy-13-O-D-glucuronoside-octadec-(9Z)-enoate [endoplasmic reticulum] + 12-hydroxy-arachidonate [endoplasmic reticulum] + 12-O-D-glucuronoside-13-hydroxyoctadec-(9Z)-enoate [cytosol] + 12-O-D-glucuronoside-13-hydroxyoctadec-(9Z)-enoate [endoplasmic reticulum] + 12-oxo-10,11-dihydro-20-COOH-LTB4 [cytosol] + 12-oxo-10,11-dihydro-20-COOH-LTB4 [endoplasmic reticulum] + 12-oxo-c-LTB3 [endoplasmic reticulum] + 12-oxoETE [cytosol] + 13(S)-HODE [cytosol] + 13,14-dihydro-15-keto-PGD2 [cytosol] + 13,14-dihydro-lipoxin A4 [cytosol] + 13-cis-retinoyl-beta-D-glucuronide [endoplasmic reticulum] + 13-HETE [cytosol] + 14,15-DHET [cytosol] + 14,15-EET [endoplasmic reticulum] + 15(S)-HEPE [cytosol] + 15(S)-HETrE [cytosol] + 15-deoxy-delta-12,14-PGD2 [cytosol] + 15-deoxy-delta-12,14-PGJ2 [cytosol] + 15-deoxy-PGD2 [cytosol] + 15-epi-lipoxin A4 [cytosol] + 15-epi-lipoxin A4 [peroxisome] + 15-epi-lipoxin A4 [endoplasmic reticulum] + 15-epi-lipoxin A5 [cytosol] + 15-epi-lipoxin A5 [peroxisome] + 15-epi-lipoxin A5 [endoplasmic reticulum] + 15-epi-lipoxin B4 [cytosol] + 15-epi-lipoxin B4 [peroxisome] + 15-epi-lipoxin B4 [endoplasmic reticulum] + 15-epi-lipoxin B5 [cytosol] + 15-epi-lipoxin B5 [peroxisome] + 15-epi-lipoxin B5 [endoplasmic reticulum] + 15-keto-prostaglandin F2alpha [cytosol] + 15-oxo-prostaglandin E2-glyceryl ester [cytosol] + 16(R)-HETE [cytosol] + 16,18-oxo-18-CoA-dinor-LTE4 [peroxisome] + 17-HETE [cytosol] + 18-COOH-LTB4 [mitochondria] + 18-COOH-LTE4 [peroxisome] + 18-HETE [cytosol] + 18-hydroxy-arachidonate [endoplasmic reticulum] + 19(S)-HETE [cytosol] + 20-hydroxy-5S-HETE [cytosol] + 20-hydroxy-LTB5 [cytosol] + 20-hydroxy-LTB5 [endoplasmic reticulum] + 20-OH-hepoxilin A3 [cytosol] + 20-OH-hepoxilin A3 [endoplasmic reticulum] + 20-trihydroxy-LTB4 [cytosol] + 3(S),10(R)-OH-octadeca-6-trans-4,12-cis-trienoate [mitochondria] + 3(S),10(R)-OH-octadeca-6-trans-4,12-cis-trienoate [peroxisome] + 5(S),6(S)-epoxy-15(R)-HEPE [nucleus] + 5(S)-HEPE [peroxisome] + 5(S)-HpEPE [nucleus] + 5,12,18R-TriHEPE [cytosol] + 5,12,20-TriHETE [cytosol] + 5,12-dihydroxy-(6E)-LTB5 [cytosol] + 5,15-DiHETE [cytosol] + 5,6-DHET [cytosol] + 5,6-EET [endoplasmic reticulum] + 5,6-epoxy-(8Z)-tetradecenoic acid [cytosol] + 5-oxo-12(R)-hydroxy-eicosa-(8E,10E,14Z)-trienoyl-CoA [cytosol] + 5-oxo-12(R)-hydroxy-eicosa-(8E,10E,14Z)-trienoyl-CoA [endoplasmic reticulum] + 5-oxo-12(S)-hydroxy-eicosa-(8E,10E,14Z)-trienoyl-CoA [cytosol] + 5-oxo-12(S)-hydroxy-eicosa-(8E,10E,14Z)-trienoyl-CoA [endoplasmic reticulum] + 6,7-dihydro-12-epi-LTB4 [cytosol] + 6,7-dihydro-12-epi-LTB4 [mitochondria] + 6,7-dihydro-12-epi-LTB4 [peroxisome] + 6,7-dihydro-LTB4 [cytosol] + 6,7-dihydro-LTB4 [mitochondria] + 6,7-dihydro-LTB4 [peroxisome] + 6,7-dihydro-LTB4 [endoplasmic reticulum] + 6-oxo-prostaglandin E1 [cytosol] + 6-oxo-prostaglandin F1alpha [endoplasmic reticulum] + 6-trans-12-epi-LTB4 [cytosol] + 6-trans-12-epi-LTB4 [mitochondria] + 6-trans-12-epi-LTB4 [peroxisome] + 6-trans-LTB4 [cytosol] + 6-trans-LTB4 [mitochondria] + 6-trans-LTB4 [peroxisome] + 7-HETE [cytosol] + 8(S)-HETE [cytosol] + 8,9-DHET [cytosol] + 8,9-EET [endoplasmic reticulum] + 8,9-epoxy-(5Z)-tetradecenoic acid [cytosol] + 8-HETE [cytosol] + 9-HETE [cytosol] + hepoxilin A3-c [cytosol] + hepoxilin A3-c [peroxisome] + leukotriene D5 [cytosol] + lipoxin A4 [nucleus] + lipoxin A4 [peroxisome] + lipoxin A4 [endoplasmic reticulum] + lipoxin B4 [peroxisome] + lipoxin B4 [endoplasmic reticulum] + malonic-dialdehyde [cytosol] + N-acetyl-LTE4 [cytosol] + N-acetyl-LTE4 [nucleus] + omega-carboxy-trinor-LTB4 [mitochondria] + omega-carboxy-trinor-LTB4 [peroxisome] + prostaglandin E2 [endoplasmic reticulum] + prostaglandin E3 [nucleus] + prostaglandin H1 [endoplasmic reticulum] + prostaglandin J2 [endoplasmic reticulum] + prostaglandin-PGB2-glyceryl ester [cytosol] + prostaglandin-PGE2-1-glyceryl ester [cytosol] + prostaglandin-PGE2-3-glyceryl ester [cytosol] + S-(11-hydroxy-9-deoxy-delta12-PGD2)-glutathione [cytosol] + S-(11-OH-9-deoxy-delta9,12-PGD2)-glutathione [cytosol] + S-(PGA1)-glutathione [cytosol] + S-(PGA2)-glutathione [cytosol] + S-(PGJ2)-glutathione [cytosol] + trioxilin A3 [cytosol] + trioxilin A3 [peroxisome] + trioxilin A3 [endoplasmic reticulum] + trioxilin B3 [cytosol] → arachidonate derivatives [boundary]. arachidonates, no gene assigned.
- 16alpha-hydroxyestrone [cytosol] + 16alpha-hydroxyestrone [endoplasmic reticulum] + 19-hydroxytestosterone [endoplasmic reticulum] + 21-hydroxyallopregnanolone [cytosol] + 27alpha-hydroxy-7-dehydrocholesterol [cytosol] + 2-hydroxy-17beta-estradiol-1-S-glutathione [cytosol] + 2-hydroxy-17beta-estradiol-1-S-glutathione [mitochondria] + 2-hydroxy-17beta-estradiol-1-S-glutathione [peroxisome] + 2-hydroxy-17beta-estradiol-1-S-glutathione [endoplasmic reticulum] + 2-hydroxy-17beta-estradiol-4-S-glutathione [cytosol] + 2-hydroxy-17beta-estradiol-4-S-glutathione [mitochondria] + 2-hydroxy-17beta-estradiol-4-S-glutathione [peroxisome] + 2-hydroxy-17beta-estradiol-4-S-glutathione [endoplasmic reticulum] + 2-hydroxy-3-methoxy-17beta-estradiol [cytosol] + 2-hydroxy-3-methoxyestrone [cytosol] + 2-hydroxyestradiol-17beta [lysosome] + 2-hydroxyestradiol-17beta [endoplasmic reticulum] + 2-hydroxyestrone-1-S-glutathione [cytosol] + 2-hydroxyestrone-1-S-glutathione [mitochondria] + 2-hydroxyestrone-1-S-glutathione [peroxisome] + 2-hydroxyestrone-1-S-glutathione [endoplasmic reticulum] + 2-hydroxyestrone-4-S-glutathione [cytosol] + 2-hydroxyestrone-4-S-glutathione [mitochondria] + 2-hydroxyestrone-4-S-glutathione [peroxisome] + 2-hydroxyestrone-4-S-glutathione [endoplasmic reticulum] + 2-methoxyestradiol-17beta [cytosol] + 2-methoxyestrone [cytosol] + 2-methoxyestrone [endoplasmic reticulum] + 3alpha,7alpha,12alpha,25-tetrahydroxy-5beta-cholestane-24-one [endoplasmic reticulum] + 3alpha-hydroxy-5alpha-pregnan-20-one [cytosol] + 3-monoiodo-L-thyronine [endoplasmic reticulum] + 3-O-methyldopa [cytosol] + 4-(2-amino-3-hydroxyphenyl)-4-oxobutanoic acid-O-glucoside [cytosol] + 4-(methylnitrosamino)-1-(1-oxido-3-pyridinyl)-1-butanone [cytosol] + 4,6,7-trihydroxy-1,2,3,4-tetrahydroisoquinoline [cytosol] + 4,6-dihydroxyquinoline [cytosol] + 4,8-dihydroxyquinoline [cytosol] + 4-hydroxy-17beta-estradiol-2-S-glutathione [cytosol] + 4-hydroxy-17beta-estradiol-2-S-glutathione [mitochondria] + 4-hydroxy-17beta-estradiol-2-S-glutathione [peroxisome] + 4-hydroxy-17beta-estradiol-2-S-glutathione [endoplasmic reticulum] + 4-hydroxy-2-nonenal [cytosol] + 4-hydroxyestrone-2-S-glutathione [cytosol] + 4-hydroxyestrone-2-S-glutathione [mitochondria] + 4-hydroxyestrone-2-S-glutathione [peroxisome] + 4-hydroxyestrone-2-S-glutathione [endoplasmic reticulum] + 4-methoxy-17beta-estradiol [cytosol] + 4-methoxyestrone [cytosol] + estrone-2,3-semiquinone [endoplasmic reticulum] + estrone-3,4-semiquinone [endoplasmic reticulum] + methaneselenol [cytosol] → steroids [boundary]. steroids, no gene assigned.
- 1,2-dehydrosalsolinol [cytosol] + 1,2-D-glucosyl-5-D-(galactosyloxy)-L-lysine-procollagen [cytosol] + 1-alkenyl-2-acylglycerol [cytosol] + 1D-myo-inositol-3,4,5,6-tetrakisphosphate [cytosol] + 1-lysolecithin pool [cytosol] + 1-pyrroline-2-carboxylate [cytosol] + 2-trans,6-trans-farnesal [cytosol] + 3-(methylthio)propionic acid [cytosol] + 3,3,5-triiodo-L-thyronine-beta-D-glucuronoside [cytosol] + 3,3,5-triiodo-L-thyronine-beta-D-glucuronoside [endoplasmic reticulum] + 3,4-dihydroxymandelate [cytosol] + 3,5,3,5-tetraiodo-L-thyronine-beta-D-glucuronoside [cytosol] + 3,5,3,5-tetraiodo-L-thyronine-beta-D-glucuronoside [endoplasmic reticulum] + 3,5-dihydroxy-3,4-dihydro-1,4-benzothiazine [cytosol] + 4-acetamidobutanoate [cytosol] + 5,6-indolequinone-2-carboxylate [cytosol] + 5,9,11-trihydroxyprosta-(6E,14Z)-dien-1-oate [cytosol] + 5,9-cyclo-6,8,12-trihydroxy-(10E,14Z)-eicosadienoic acid [cytosol] + 5-amino-2-oxopentanoic acid [peroxisome] + 5-guanidino-2-oxopentanoate [peroxisome] + 5-methoxyindoleacetate [cytosol] + 5-S-glutathionyl-aminochrome reduced [cytosol] + 6-pyruvoyltetrahydropterin [nucleus] + 7alpha,25-dihydroxy-4-cholesten-3-one [endoplasmic reticulum] + 7alpha-hydroxy-3-oxo-4-cholestenoic acid [mitochondria] + 9,11,15-trihydroxyprosta-(5Z,13E)-dien-1-oate [cytosol] + acetamidopropanal [cytosol] + acetamidopropanal [peroxisome] + adenylated molybdopterin [cytosol] + azelaic acid [cytosol] + dTDP-6-deoxy-L-mannose [cytosol] + GQ1c [cytosol] + imidazole-4-acetate [cytosol] + imidazole-4-acetate [mitochondria] + methyl-indole-3-acetate [cytosol] + mitoACP [mitochondria] + N,N-dimethylindoliumolate [cytosol] + N-acetyl-5-methoxykynuramine [cytosol] + nitryl-chloride [cytosol] + PAP [lysosome] + peptide sans lysine [endoplasmic reticulum] + peroxynitrite [cytosol] + phytosphingosine [cytosol] + S-[2-carboxy-1-(1H-imidazol-4-yl)ethyl]-3-thiolactate [cytosol] + selenohomocysteine [cytosol] + selenomethionine-se-oxide [cytosol] + spermidine dialdehyde [cytosol] + spermidine dialdehyde [peroxisome] + spermidine dialdehyde [extracellular] + spermine dialdehyde [cytosol] + spermine dialdehyde [peroxisome] + taurodeoxycholate [cytosol] + taurodeoxycholate [peroxisome] + UDP-xylose [Golgi apparatus] + ureidoglycolate [cytosol] → others [boundary]. others, no gene assigned.
- NADP+ [nucleus] + NADPH [cytosol] → NADP+ [cytosol] + NADPH [nucleus]. (reversible), no gene assigned.